One subsystem of 207340.11 (emmamglass/ProbioticsAndWomensHealth), a genome-scale metabolic model of Roseomonas mucosa: 18 reactions and 16 genes.
The model file names no subsystems; reactions are grouped by the subsystem or pathway that their identifiers have in BiGG, VMH, KEGG or MetaCyc, so a group may be only a fragment of its pathway.
The model names genes by KEGG entries, such as lhk:LHK_02491. These are probably homologs, not this organism's own genes.

1. Valine--Pyruvate Aminotransferase, EC 2.6.1.66
   L-Valine + Pyruvate <=> 3-Methyl-2-oxobutanoate + L-Alanine  (cytosol)
   Genes: lhk:LHK_02491

2. 2-Isopropylmalate Synthase, EC 2.3.3.13, 4.1.3.12
   H2O + Acetyl-CoA + 3-Methyl-2-oxobutanoate => 2-Isopropylmalate + CoA + H+  (cytosol)
   Genes: rmuc:FOB66_12920

3. Isopropylmalate Isomerase, EC 4.2.1.33
   2-Isopropylmalate <=> 2-Isopropylmaleate + H2O  (cytosol)
   Genes: rmuc:FOB66_11515 or rmuc:FOB66_02210 or ros:CTJ15_09710

4. Isopropylmalate Isomerase, EC 4.2.1.33
   3-Isopropylmalate <=> H2O + 2-Isopropylmaleate  (cytosol)
   Genes: rmuc:FOB66_11515 or rmuc:FOB66_02210 or ros:CTJ15_09710

5. (S)-2-acetolactate pyruvate-lyase (carboxylating), EC 2.2.1.6, 4.1.3.18
   2 Pyruvate + H+ => CO2 + (2S)-2-hydroxy-2-methyl-3-oxobutanoate  (cytosol)
   Genes: rmuc:FOB66_07210 or ros:CTJ15_17695 or rmuc:FOB66_02675 or rmuc:FOB66_07205 or rmuc:FOB66_04025 or ros:CTJ15_11980

6. (R)-2,3-Dihydroxy-3-methylbutanoate:NADP+ oxidoreductase (isomerizing), EC 1.1.1.86
   NADPH + H+ + (2S)-2-hydroxy-2-methyl-3-oxobutanoate <=> NADP + (2R)-2,3-dihydroxy-3-methylbutanoate  (cytosol)
   Genes: rmuc:FOB66_07215

7. (R)-2,3-Dihydroxy-3-methylbutanoate hydro-lyase, EC 4.2.1.9
   (2R)-2,3-dihydroxy-3-methylbutanoate => H2O + 3-Methyl-2-oxobutanoate  (cytosol)
   Genes: rmuc:FOB66_03855 or ros:CTJ15_09120

8. (S)-2-Acetolactate methylmutase, EC 1.1.1.86, 5.4.99.3
   (2S)-2-hydroxy-2-methyl-3-oxobutanoate <=> 2-Oxo-3-hydroxyisovalerate  (cytosol)
   Genes: rmuc:FOB66_07215

9. (R)-2,3-Dihydroxy-3-methylbutanoate:NADP+ oxidoreductase, EC 1.1.1.86
   NADP + 2,3-Dihydroxy-isovalerate <=> NADPH + H+ + 2-Oxo-3-hydroxyisovalerate  (cytosol)
   Genes: rmuc:FOB66_07215

10. (2R,3S)-3-isopropylmalate:NAD+ oxidoreductase, EC 1.1.1.85
   3-Isopropylmalate + NAD <=> 2-isopropyl-3-oxosuccinate + NADH + H+  (cytosol)
   Genes: ros:CTJ15_09705

11. Dihydroxy-Acid Dehydratase, EC 4.2.1.9
   2,3-Dihydroxy-3-methylvalerate => H2O + 3MOP  (cytosol)
   Genes: rmuc:FOB66_03855 or ros:CTJ15_09120

12. L-Isoleucine:NAD+ oxidoreductase(deaminating), EC 1.4.1.9
   L-Isoleucine + H2O + NAD <=> 3MOP + NADH + NH3 + H+  (cytosol)
   Genes: ase:ACPL_4325

13. (R)-2,3-Dihydroxy-3-methylpentanoate:NADP+ oxidoreductase, EC 1.1.1.86
   NADP + 2,3-Dihydroxy-3-methylvalerate <=> NADPH + H+ + (R)-3-Hydroxy-3-methyl-2-oxopentanoate  (cytosol)
   Genes: rmuc:FOB66_07215

14. (S)-2-Aceto-2-hydroxybutanoate:NADP+ oxidoreductase (isomerizing), EC 1.1.1.86, 5.4.99.3
   2-Aceto-2-hydroxybutanoate <=> (R)-3-Hydroxy-3-methyl-2-oxopentanoate  (cytosol)
   Genes: rmuc:FOB66_07215

15. (R)-2-Methylmalate Hydro-Lyase, EC 4.2.1.35
   D-Citramalate <=> H2O + Citraconate  (cytosol)
   Genes: rmuc:FOB66_11515 or rmuc:FOB66_02210 or ros:CTJ15_09710

16. 2-methylmaleate hydratase
   Citraconate + H2O <=> D-erythro-3-Methylmalate  (cytosol)
   Genes: rmuc:FOB66_11515 or rmuc:FOB66_02210 or ros:CTJ15_09710

17. (2R,3S)-3-methylmalate:NAD+ oxidoreductase, EC 1.1.1.85
   D-erythro-3-Methylmalate + NAD => NADH + CO2 + 2-Oxobutyrate  (cytosol)
   Genes: ros:CTJ15_09705

18. Acetolactate Synthase, EC 2.2.1.6
   Pyruvate + H+ + 2-Oxobutyrate <=> CO2 + 2-Aceto-2-hydroxybutanoate  (cytosol)
   Genes: rmuc:FOB66_07210 or ros:CTJ15_17695 or rmuc:FOB66_02675 or rmuc:FOB66_07205 or rmuc:FOB66_04025 or ros:CTJ15_11980

Subsystem: Valine, leucine and isoleucine biosynthesis